A KEGG organism pathway
Organism: Clostridium acetobutylicum ATCC 824 (Prokaryotes > Bacteria > Clostridia > Clostridium)
Genes are placed on KEGG's reference pathway by orthology. The organism may not use every step.

Reactions
L-Tyrosine <=> 3-(4-Hydroxyphenyl)pyruvate. L-Tyrosine + 2-Oxoglutarate <=> 3-(4-Hydroxyphenyl)pyruvate + L-Glutamate (R00734, EC 2.6.1.1, 2.6.1.9). Catalysed by aspartate aminotransferase: aspB (CA_C1819), CA_C1001; histidinol-phosphate aminotransferase: hisC (CA_C3031); aspartate aminotransferase: CA_C2832.
Prephenate => 3-(4-Hydroxyphenyl)pyruvate. Prephenate + NAD+ <=> 3-(4-Hydroxyphenyl)pyruvate + CO2 + NADH + H+ (R01728, EC 1.3.1.12). Catalysed by prephenate dehydrogenase: CA_C0893.

The pathway described above: Novobiocin biosynthesis - Clostridium acetobutylicum ATCC 824
KEGG pathway cac00401
Class: Metabolism > Biosynthesis of other secondary metabolites
